Result_N_pharaonis_iOG654 (ankueken/SCC): Folate biosynthesis
Organism: an organism or community that the file does not name
17 reactions.
The model file names no subsystems; reactions are grouped by the subsystem or pathway that their identifiers have in BiGG, VMH, KEGG or MetaCyc, so a group may be only a fragment of its pathway.

- H2O + GTP -> Formamidopyrimidine nucleoside triphosphate. GTP 7,8-8,9-dihydrolase, no gene assigned.
- H2O + Formamidopyrimidine nucleoside triphosphate -> 2,5-Diaminopyrimidine nucleoside triphosphate + Formate + H+. Formamidopyrimidine nucleoside triphosphate 7,8-8,9-dihydrolase, no gene assigned.
- 2,5-Diaminopyrimidine nucleoside triphosphate -> 2,5-Diamino-6-(5'-triphosphoryl-3',4'-trihydroxy-2'-oxopentyl). GTP 7,8-8,9-dihydrolase, no gene assigned.
- 2,5-Diamino-6-(5'-triphosphoryl-3',4'-trihydroxy-2'-oxopentyl) -> H2O + 2-Amino-4-hydroxy-6-(erythro-1,2,3-trihydroxypropyl). 2-Amino-4-hydroxy-6-(erythro-1,2,3-trihydroxypropyl), no gene assigned.
- 3 H2O + 2-Amino-4-hydroxy-6-(erythro-1,2,3-trihydroxypropyl) -> 3 Orthophosphate + 2-Amino-4-hydroxy-6-(D-erythro-1,2,3-trihydroxypropyl)-7,8 + 2 H+. 2-Amino-4-hydroxy-6-(erythro-1,2,3-trihydroxypropyl), no gene assigned.
- 2-Amino-4-hydroxy-6-(D-erythro-1,2,3-trihydroxypropyl)-7,8 -> 2-Amino-4-hydroxy-6-hydroxymethyl-7,8-dihydropteridine + Glycolaldehyde. 2-Amino-4-hydroxy-6-(D-erythro-1,2,3-trihydroxypropyl)-7,8-, no gene assigned.
- 2-Amino-4-hydroxy-6-hydroxymethyl-7,8-dihydropteridine + Glycolaldehyde -> 2-Amino-4-hydroxy-6-(D-erythro-1,2,3-trihydroxypropyl)-7,8. 2-Amino-4-hydroxy-6-(D-erythro-1,2,3-trihydroxypropyl)-7,8-, no gene assigned.
- ATP + 2-Amino-4-hydroxy-6-hydroxymethyl-7,8-dihydropteridine -> 2-Amino-7,8-dihydro-4-hydroxy-6-(diphosphooxymethyl)pteridine + AMP + H+. ATP:2-amino-4-hydroxy-6-hydroxymethyl-7,8-dihydropteridine, no gene assigned.
- 4-Aminobenzoate + 2-Amino-7,8-dihydro-4-hydroxy-6-(diphosphooxymethyl)pteridine -> Dihydropteroate + Pyrophosphate + H+. 2-Amino-4-hydroxy-6-hydroxymethyl-7,8-dihydropteridine-, no gene assigned.
- Dihydropteroate + ATP + L-Glutamate -> Dihydrofolate + ADP + Orthophosphate + H+. Tetrahydrofolate:L-glutamate gamma-ligase (ADP-forming), no gene assigned.
- H2O + 2-Amino-4-hydroxy-6-(erythro-1,2,3-trihydroxypropyl) -> 2,5-Diamino-6-(5'-triphosphoryl-3',4'-trihydroxy-2'-oxopentyl). 2-Amino-4-hydroxy-6-(erythro-1,2,3-trihydroxypropyl), no gene assigned.
- H2O + 2-Amino-4-hydroxy-6-(erythro-1,2,3-trihydroxypropyl) -> Pyrophosphate + Dihydroneopterin phosphate + 2 H+. 3.6.1.-, no gene assigned.
- H2O + Dihydroneopterin phosphate -> Orthophosphate + 2-Amino-4-hydroxy-6-(D-erythro-1,2,3-trihydroxypropyl)-7,8. 3.6.1.-, no gene assigned.
- 4-amino-4-deoxychorismate -> 4-Aminobenzoate + Pyruvate + H+. 4-amino-4-deoxychorismate pyruvate-lyase, no gene assigned.
- 4-Aminobenzoate + Pyruvate + H+ -> 4-amino-4-deoxychorismate. 4-amino-4-deoxychorismate pyruvate-lyase, no gene assigned.
- L-Glutamate + 4-amino-4-deoxychorismate -> Chorismate + L-Glutamine. Chorismate:L-glutamine amido-ligase, no gene assigned.
- Chorismate + L-Glutamine -> L-Glutamate + 4-amino-4-deoxychorismate. Chorismate:L-glutamine amido-ligase, no gene assigned.